Pathway: Porphyrin metabolism - Lacticaseibacillus paracasei subsp. paracasei
KEGG pathway lpap00860
Organism: Lacticaseibacillus paracasei subsp. paracasei (Prokaryotes > Bacteria > Bacilli > Lacticaseibacillus)
Projected from a reference pathway through KEGG orthologs, so not all of it need apply to this organism.
Class: Metabolism > Metabolism of cofactors and vitamins

Reactions:
* Coproporphyrinogen III => Protoporphyrinogen IX. Coproporphyrinogen III + 2 S-Adenosyl-L-methionine <=> Protoporphyrinogen IX + 2 CO2 + 2 L-Methionine + 2 5'-Deoxyadenosine (R06895, EC 1.3.98.3). Catalysed by oxygen-independent coproporphyrinogen III oxidase: LBPC_1490.
* Protoporphyrin => Heme. Protoporphyrin + Fe2+ <=> Heme + 2 H+ (R00310, EC 4.98.1.1). Catalysed by protoporphyrin/coproporphyrin ferrochelatase: LBPC_1927.
* Cob(II)yrinate a,c diamide => Adenosyl cobyrinate a,c diamide. 2 ATP + 2 Cob(II)yrinate a,c diamide + [Reduced NADPH---hemoprotein reductase] <=> 2 Triphosphate + 2 Adenosyl cobyrinate a,c diamide + [Oxidized NADPH---hemoprotein reductase] (R12184, EC 2.5.1.17). Catalysed by cob(I)alamin adenosyltransferase: LBPC_2215.
* Coproporphyrin III => Fe-coproporphyrin III. Fe-coproporphyrin III + 2 H+ <=> Coproporphyrin III + Fe2+ (R11329, EC 4.99.1.9). Catalysed by protoporphyrin/coproporphyrin ferrochelatase: LBPC_1927.
* Cob(I)yrinate a,c diamide => Adenosyl cobyrinate a,c diamide. Cob(I)yrinate a,c diamide + ATP <=> Adenosyl cobyrinate a,c diamide + Triphosphate (R05220, EC 2.5.1.17). Catalysed by cob(I)alamin adenosyltransferase: LBPC_2215.
* Cob(I)alamin => Cobamide coenzyme. ATP + Cob(I)alamin <=> Triphosphate + Cobamide coenzyme (R01492, EC 2.5.1.17). Catalysed by cob(I)alamin adenosyltransferase: LBPC_2215.
* Cobinamide => Adenosyl cobinamide. ATP + Cobinamide <=> Triphosphate + Adenosyl cobinamide (R07268, EC 2.5.1.17). Catalysed by cob(I)alamin adenosyltransferase: LBPC_2215.
